380_genome (pavan-kumar-s/community_modelling): thiazole component of thiamine diphosphate biosynthesis I
Organism: an organism or community that the file does not name
5 reactions and 5 genes.

1. 1-Deoxy-D-xylulose-5-phosphate pyruvate-lyase (carboxylating) (rxn03909_c0), EC 2.2.1.7, 4.1.3.37
   H+ + Pyruvate + Glyceraldehyde3-phosphate => CO2 + 1-deoxy-D-xylulose5-phosphate  (cytosol)
   Genes: NODE_7_319958_321823

2. thiazole synthase (rxn27289_c0), EC 2.8.1.10
   1-deoxy-D-xylulose5-phosphate + C-terminal Gly-NH-CH(2)-C(O)SH residue + Iminoglycine => 2 H2O + (2R,5Z)-4-methyl-5-[2-(phosphonatooxy)ethylidene]-2,5-dihydro-1,3-thiazole-2-carboxylate + C-terminal Gly-Gly residue  (cytosol)
   Genes: NODE_1_309527_308769

3. 2-iminoacetate synthase (rxn90017_c0), EC 4.1.99.19
   NADPH + S-Adenosyl-L-methionine + L-Tyrosine => H+ + NADP + L-Methionine + p-Cresol + 5'-Deoxyadenosine + Iminoglycine  (cytosol)
   Genes: NODE_1_308582_307548

4. RXN-9787 (rxn25837_c0), EC 2.8.1.7
   L-Cysteine + a [ThiI sulfur-carrier protein]-L-cysteine => L-Alanine + a ThiI persulfide  (cytosol)
   Genes: NODE_7_70688_71851 or NODE_9_176094_177239

5. RXN-9788 (rxn25838_c0), EC 2.8.1.7
   2 Reducedferredoxin + a ThiI persulfide + Adenylated-ThiS-Proteins => AMP + 2 Oxidizedferredoxin + a [ThiI sulfur-carrier protein]-L-cysteine + C-terminal Gly-NH-CH(2)-C(O)SH residue  (cytosol)
   Genes: NODE_7_70688_71851 or NODE_9_176094_177239